Cell wall biosynthesis in Ruminococcaceae nov ERR2221397
Subsystem of AGORA2 Ruminococcaceae nov ERR2221397, a genome-scale metabolic model of Ruminococcaceae nov ERR2221397, version 2.01. It holds 39 reactions and 18 genes.

1. CDP-glycerol polyglycerophosphate glycerophosphotransferase (CDPGLYCGPT)
   N-Acetyl-beta-D-mannosaminyl-1,4-N-acetyl-D- glucosaminyldiphosphoundecaprenol + 45 CDPglycerol <=> 45 CMP + 45 H+ + Prenol-45n teichoic acid  (cytosol)
   MetaNetX MNXR28650

2. D-alanine-polyphosphoribitol ligase (ALAPGPL)
   45 D-alanine + 45 ATP + Prenol-45n teichoic acid => 45 AMP + 45 H2O + 45 Diphosphate + Prenol-45n teichoic acid-alanine substituted  (cytosol)
   MetaNetX MNXR28649

3. Teichoic acid D-alanine substituted export (TECAAE)
   Peptidoglycan polymer (n-1 subunits) + Prenol-45n teichoic acid-alanine substituted <=> glycerol teichoic acid (n=45), linked, D-ala substituted + Undecaprenyl phosphate  (cytosol)
   Genes: ERR2221397.contigs.RAST.CDS.2007 and unknown gene
   MetaNetX MNXR28654

4. UDP-N-acetylglucosamine:undecaprenylphosphate N-acetylglucosamine -1-phosphate transferase (ACGAMT), EC 2.7.8.33
   UDP-N-acetyl-alpha-D-glucosamine(2-) + Undecaprenyl phosphate => UMP + Undecaprenyl diphospho N-acetyl-glucosamine  (cytosol)
   Genes: ERR2221397.contigs.RAST.CDS.283
   MetaNetX MNXR81467

5. Minor teichoic acid synthesis (n=30) (TECA4S)
   H2O + 30 UDP-N-acetyl-D-galactosamine(2-) + 30 UDPglucose <=> minor teichoic acid (acetylgalactosamine glucose phosphate, n=30) + 30 UDP + 30 UMP  (cytosol)
   MetaNetX MNXR84311

6. teichuronic acid n=45 unlinked GalNAc-GlcA repeated (TEICH45)
   45 UDP-N-acetyl-D-galactosamine(2-) + 45 UDP-D-glucuronate <=> 45 H+ + teichuronic acid (GlcA + GalNac, 45 repeating unit) + 45 UDP + 45 UMP  (cytosol)
   Genes: unknown genes and ERR2221397.contigs.RAST.CDS.1814 and unknown genes
   MetaNetX MNXR67395

7. phospho-N-acetylmuramoyl-pentapeptide-transferase (gamma-glutamate) (PAPPT2), EC 2.7.8.13
   UDP-N-acetylmuramoyl-L-alanyl-gamma-D-glutamyl-L-lysyl-D-alanyl-D-alanine + Undecaprenyl phosphate => Undecaprenyl-diphospho-N-acetylmuramoyl-L-alanyl-gamma-D-glutamyl-L-lysyl-D-alanyl-D-alanine + UMP  (cytosol)
   Genes: ERR2221397.contigs.RAST.CDS.835
   MetaNetX MNXR55822

8. UDP-N-acetylglucosamine-N-acetylmuramyl-(pentapeptide)pyrophosphoryl-undecaprenol N-acetylglucosamine transferase (UAGPT2), EC 2.4.1.227
   Undecaprenyl-diphospho-N-acetylmuramoyl-L-alanyl-gamma-D-glutamyl-L-lysyl-D-alanyl-D-alanine + UDP-N-acetyl-alpha-D-glucosamine(2-) => H+ + Undecaprenyl-diphospho-N-acetylmuramoyl-(N-acetylglucosamine)-L-alanyl-gamma-D-glutamyl-L-lysyl-D-alanyl-D-alanine + UDP  (cytosol)
   Genes: ERR2221397.contigs.RAST.CDS.837
   MetaNetX MNXR55984

9. glutamine synthetase (uaaGgla) (GLNSP2), EC 6.3.1.2
   ATP + Ammonium + Undecaprenyl-diphospho-N-acetylmuramoyl-(N-acetylglucosamine)-L-alanyl-gamma-D-glutamyl-L-lysyl-D-alanyl-D-alanine => ADP + H+ + phosphate + Undecaprenyl-diphospho-N-acetylmuramoyl-(N-acetylglucosamine)-L-alanyl-D-isoglutaminyl-L-lysyl-D-alanyl-D-alanine  (cytosol)
   Genes: ERR2221397.contigs.RAST.CDS.1841
   MetaNetX MNXR83020

10. phospho-N-acetylmuramoyl-pentapeptide-transferase (meso-2,6-diaminopimelate) (PAPPT3), EC 2.7.8.13
   Undecaprenyl phosphate + UDP-N-acetylmuramoyl-L-alanyl-D-glutamyl-meso-2,6-diaminopimeloyl-D-alanyl-D-alanine => Undecaprenyl-diphospho-N-acetylmuramoyl-L-alanyl-D-glutamyl-meso-2,6-diaminopimeloyl-D-alanyl-D-alanine + UMP  (cytosol)
   Genes: ERR2221397.contigs.RAST.CDS.835
   MetaNetX MNXR4101

11. UDP-N-acetylglucosamine-N-acetylmuramyl-(pentapeptide)pyrophosphoryl-undecaprenol N-acetylglucosamine transferase (UAGPT3), EC 2.4.1.227
   UDP-N-acetyl-alpha-D-glucosamine(2-) + Undecaprenyl-diphospho-N-acetylmuramoyl-L-alanyl-D-glutamyl-meso-2,6-diaminopimeloyl-D-alanyl-D-alanine => H+ + Undecaprenyl-diphospho-N-acetylmuramoyl-(N-acetylglucosamine)-L-ala-D-glu-meso-2,6-diaminopimeloyl-D-ala-D-ala + UDP  (cytosol)
   Genes: ERR2221397.contigs.RAST.CDS.837
   MetaNetX MNXR55985

12. glutamine synthetase (uaagmda) (GLNSP3), EC 6.3.1.2
   ATP + Ammonium + Undecaprenyl-diphospho-N-acetylmuramoyl-(N-acetylglucosamine)-L-ala-D-glu-meso-2,6-diaminopimeloyl-D-ala-D-ala => ADP + H+ + phosphate + Undecaprenyl-diphospho-N-acetylmuramoyl-(N-acetylglucosamine)-L-alanyl-D-glutaminyl-meso-2,6-diaminopimeloyl-D-alanyl-D-alanine  (cytosol)
   Genes: ERR2221397.contigs.RAST.CDS.1841
   MetaNetX MNXR83021

13. Peptidoglycan subunit synthesis (PEPGLY)
   Peptidoglycan polymer (n-1 subunits) + H+ + Undecaprenyl-diphospho-N-acetylmuramoyl-(N-acetylglucosamine)-L-ala-D-glu-meso-2,6-diaminopimeloyl-D-ala-D-ala => Peptidoglycan polymer (n subunits) + CO2 + Undecaprenyl diphosphate  (cytosol)
   Genes: ERR2221397.contigs.RAST.CDS.1185
   MetaNetX MNXR67415

14. undecaprenyl-diphosphatase (UDCPDP), EC 3.6.1.27
   H2O + Undecaprenyl diphosphate => H+ + phosphate + Undecaprenyl phosphate  (cytosol)
   Genes: ERR2221397.contigs.RAST.CDS.127
   MetaNetX MNXR55989

15. Teichoic acid glucose substituted export (TECAGE)
   Peptidoglycan polymer (n-1 subunits) + Prenol-45n teichoic acid-glucose substituted <=> glycerol teichoic acid (n=45), linked, glucose substituted + Undecaprenyl phosphate  (cytosol)
   Genes: unknown gene and ERR2221397.contigs.RAST.CDS.2007
   MetaNetX MNXR28653

16. Teichoic acid unsubstituted export (TECAUE)
   Peptidoglycan polymer (n-1 subunits) + Prenol-45n teichoic acid <=> glycerol teichoic acid (n=45), linked, unsubstituted + Undecaprenyl phosphate  (cytosol)
   Genes: ERR2221397.contigs.RAST.CDS.2007 and unknown gene
   MetaNetX MNXR28652

17. Polyglycerol-phosphate alpha-glucosyltransferase (PGPGT)
   Prenol-45n teichoic acid + 45 UDPglucose <=> 45 H+ + Prenol-45n teichoic acid-glucose substituted + 45 UDP  (cytosol)
   MetaNetX MNXR80491

18. glucosamine-1-phosphate N-acetyltransferase (G1PACT), EC 2.3.1.157
   Acetyl-CoA + D-Glucosamine 1-phosphate => N-Acetyl-D-glucosamine 1-phosphate + CoA + H+  (cytosol)
   Genes: ERR2221397.contigs.RAST.CDS.2219 and ERR2221397.contigs.RAST.CDS.2219
   MetaNetX MNXR2417

19. glutamine synthetase (uaaAgld) (GLNSP1), EC 6.3.1.2
   ATP + Ammonium + Undecaprenyl-diphospho-N-acetylmuramoyl-(N-acetylglucosamine)-L-alanyl-D-glutamyl-L-lysyl-D-alanyl-D-alanine => ADP + H+ + phosphate + Undecaprenyl-diphospho-N-acetylmuramoyl-(N-acetylglucosamine)-L-alanyl-D-glutaminyl-L-lysyl-D-alanyl-D-alanine  (cytosol)
   Genes: ERR2221397.contigs.RAST.CDS.1841
   MetaNetX MNXR83019

20. Hexadecanoyl(palmitoyl)-glycerol-3-phosphate O-acyltransferase (HDG3PACT)
   Glycerol 3-phosphate + fa6coa,Iso-C16:0 CoA Isohexadecanoyl-CoA <=> 1-hexadecanoyl-sn-glycerol 3-phosphate + CoA  (cytosol)
   Genes: ERR2221397.contigs.RAST.CDS.1682 and ERR2221397.contigs.RAST.CDS.1791
   MetaNetX MNXR80496

21. phosphoglucosamine mutase (PGAMT), EC 5.4.2.10
   D-Glucosamine 1-phosphate <=> D-Glucosamine 6-phosphate  (cytosol)
   Genes: ERR2221397.contigs.RAST.CDS.1173
   MetaNetX MNXR4183

22. Stearoyl-glycerol-3-phosphate O-acyltransferase (SGAT)
   Glycerol 3-phosphate + Stearoyl-CoA (n-C18:0CoA) => 1-octadecanoyl-sn-glycerol 3-phosphate + CoA  (cytosol)
   Genes: ERR2221397.contigs.RAST.CDS.1682 and ERR2221397.contigs.RAST.CDS.1791
   MetaNetX MNXR92341

23. Tetradecanoyl-CoA(myristoyl)-glycerol-3-phosphate O-acyltransferase (TDG3PACT)
   Glycerol 3-phosphate + Tetradecanoyl-CoA (n-C14:0CoA) <=> 1-tetradecanoyl-sn-glycerol 3-phosphate + CoA  (cytosol)
   Genes: ERR2221397.contigs.RAST.CDS.1682 and ERR2221397.contigs.RAST.CDS.1791
   MetaNetX MNXR28660

24. myristoyl-lipoteichoic acid synthesis (n=24), linked, N-acetylglucosamine substituted (TECA5S140), EC 2.7.8.-
   Myristoyllipoteichoic acid (n=24), linked, unsubstituted + 24 UDP-N-acetyl-alpha-D-glucosamine(2-) <=> 24 H+ + Myristoyllipoteichoic acid (n=24), linked, N-acetyl-D-glucosamine + 24 UDP  (cytosol)
   Genes: ERR2221397.contigs.RAST.CDS.283
   MetaNetX MNXR67455

25. palmitoyl-lipoteichoic acid synthesis (n=24), linked, N-acetylglucosamine substituted (TECA5S160), EC 2.7.8.-
   Palmitoyllipoteichoic acid (n=24), linked, unsubstituted + 24 UDP-N-acetyl-alpha-D-glucosamine(2-) <=> 24 H+ + Palmitoyllipoteichoic acid (n=24), linked, N-acetyl-D-glucosamine + 24 UDP  (cytosol)
   Genes: ERR2221397.contigs.RAST.CDS.283
   MetaNetX MNXR67454

26. stearoyl-lipoteichoic acid synthesis (n=24), linked, N-acetylglucosamine substituted (TECA5S180), EC 2.7.8.-
   Stearoyllipoteichoic acid (n=24), linked, unsubstituted + 24 UDP-N-acetyl-alpha-D-glucosamine(2-) <=> 24 H+ + Stearoyllipoteichoic acid (n=24), linked, N-acetyl-D-glucosamine + 24 UDP  (cytosol)
   Genes: ERR2221397.contigs.RAST.CDS.283
   MetaNetX MNXR67456

27. anteisopentadecanoyl-lipoteichoic acid synthesis (n=24), linked, N-acetylglucosamine substituted (TECA5SAI15), EC 2.7.8.-
   Anteisopentadecanoyllipoteichoic acid (n=24), linked, unsubstituted + 24 UDP-N-acetyl-alpha-D-glucosamine(2-) <=> Anteisopentadecanoyllipoteichoic acid (n=24), linked, N-acetyl-D-glucosamine + 24 H+ + 24 UDP  (cytosol)
   Genes: ERR2221397.contigs.RAST.CDS.283
   MetaNetX MNXR67461

28. anteisoheptadecanoyl-lipoteichoic acid synthesis (n=24), linked, N-acetylglucosamine substituted (TECA5SAI17), EC 2.7.8.-
   Anteisoheptadecanoyllipoteichoic acid (n=24), linked, unsubstituted + 24 UDP-N-acetyl-alpha-D-glucosamine(2-) <=> Anteisoheptadecanoyllipoteichoic acid (n=24), linked, N-acetyl-D-glucosamine + 24 H+ + 24 UDP  (cytosol)
   Genes: ERR2221397.contigs.RAST.CDS.283
   MetaNetX MNXR67458

29. isotetradecanoyl-lipoteichoic acid synthesis (n=24), linked, N-acetylglucosamine substituted (TECA5SI14), EC 2.7.8.-
   Isotetradecanoyllipoteichoic acid (n=24), linked, unsubstituted + 24 UDP-N-acetyl-alpha-D-glucosamine(2-) <=> 24 H+ + Isotetradecanoyllipoteichoic acid (n=24), linked, N-acetyl-D-glucosamine + 24 UDP  (cytosol)
   Genes: ERR2221397.contigs.RAST.CDS.283
   MetaNetX MNXR67459

30. isopentadecanoyl-lipoteichoic acid synthesis (n=24), linked, N-acetylglucosamine substituted (TECA5SI15), EC 2.7.8.-
   Isopentadecanoyllipoteichoic acid (n=24), linked, unsubstituted + 24 UDP-N-acetyl-alpha-D-glucosamine(2-) <=> 24 H+ + Isopentadecanoyllipoteichoic acid (n=24), linked, N-acetyl-D-glucosamine + 24 UDP  (cytosol)
   Genes: ERR2221397.contigs.RAST.CDS.283
   MetaNetX MNXR67460

31. isohexadecanoyl-lipoteichoic acid synthesis (n=24), linked, N-acetylglucosamine substituted (TECA5SI16), EC 2.7.8.-
   Isohexadecanoyllipoteichoic acid (n=24), linked, unsubstituted + 24 UDP-N-acetyl-alpha-D-glucosamine(2-) <=> 24 H+ + Isohexadecanoyllipoteichoic acid (n=24), linked, N-acetyl-D-glucosamine + 24 UDP  (cytosol)
   Genes: ERR2221397.contigs.RAST.CDS.283
   MetaNetX MNXR67462

32. isoheptadecanoyl-lipoteichoic acid synthesis (n=24), linked, N-acetylglucosamine substituted (TECA5SI17), EC 2.7.8.-
   Isoheptadecanoyllipoteichoic acid (n=24), linked, unsubstituted + 24 UDP-N-acetyl-alpha-D-glucosamine(2-) <=> 24 H+ + Isoheptadecanoyllipoteichoic acid (n=24), linked, N-acetyl-D-glucosamine + 24 UDP  (cytosol)
   Genes: ERR2221397.contigs.RAST.CDS.283
   MetaNetX MNXR67457

33. UDP-N-acetylenolpyruvoylglucosamine reductase (UAPGR), EC 1.1.1.158
   H+ + NADPH + UDP-N-acetyl-3-O-(1-carboxyvinyl)-D-glucosamine => NADP+ + UDP-N-acetylmuramate  (cytosol)
   Genes: ERR2221397.contigs.RAST.CDS.497
   MetaNetX MNXR55988

34. UDP-N-acetylmuramoyl-L-alanine synthetase (UAMAS), EC 6.3.2.8
   L-alanine + ATP + UDP-N-acetylmuramate => ADP + H+ + phosphate + UDP-N-acetylmuramoyl-L-alanine  (cytosol)
   Genes: ERR2221397.contigs.RAST.CDS.2292
   MetaNetX MNXR55986

35. UDP-N-acetylmuramoyl-L-alanyl-D-glutamate synthetase (UAMAGS), EC 6.3.2.9
   ATP + D-Glutamate + UDP-N-acetylmuramoyl-L-alanine => ADP + H+ + phosphate + UDP-N-acetylmuramoyl-L-alanyl-D-glutamate  (cytosol)
   Genes: ERR2221397.contigs.RAST.CDS.1180
   MetaNetX MNXR5205

36. UDP-N-acetylmuramoyl-L-alanyl-D-glutamyl-meso-2,6-diaminopimelate synthetase (UAAGDS), EC 6.3.2.13
   meso-2,6-Diaminoheptanedioate + ATP + UDP-N-acetylmuramoyl-L-alanyl-D-glutamate => ADP + H+ + phosphate + UDP-N-acetylmuramoyl-L-alanyl-D-gamma-glutamyl-meso-2,6-diaminopimelate  (cytosol)
   Genes: ERR2221397.contigs.RAST.CDS.833
   MetaNetX MNXR5186

37. UDP-N-acetylmuramoyl-L-alanyl-D-glutamyl-meso-2,6-diaminopimeloyl-D-alanyl-D-alanine synthetase (UGMDDS), EC 6.3.2.15
   D-Alanyl-D-alanine + ATP + UDP-N-acetylmuramoyl-L-alanyl-D-gamma-glutamyl-meso-2,6-diaminopimelate => ADP + H+ + phosphate + UDP-N-acetylmuramoyl-L-alanyl-D-glutamyl-meso-2,6-diaminopimeloyl-D-alanyl-D-alanine  (cytosol)
   MetaNetX MNXR5251

38. Undecaprenyl diphosphate synthase (UDCPDPS), EC 2.5.1.31
   Farnesyl diphosphate + 8 Isopentenyl diphosphate => 8 Diphosphate + Undecaprenyl diphosphate  (cytosol)
   Genes: ERR2221397.contigs.RAST.CDS.851
   MetaNetX MNXR55990

39. URFGTT, EC 2.1.1.-
   2-Octaprenyl-6-methoxy-1,4-benzoquinone + S-Adenosyl-L-methionine => 2-Octaprenyl-3-methyl-6-methoxy-1,4-benzoquinone + S-Adenosyl-L-homocysteine + H+  (cytosol)
   Genes: ERR2221397.contigs.RAST.CDS.1707
   MetaNetX MNXR56039